Transport, ABC system in an organism or community that the file does not name
Subsystem of SRR9274796.asm1 (Gibbons-Lab/2021_microbiome_course_data), a genome-scale metabolic model of an organism or community that the file does not name. It holds 5 reactions and 10 genes.
The model file names no subsystems; reactions are grouped by the subsystem or pathway that their identifiers have in BiGG, VMH, KEGG or MetaCyc, so a group may be only a fragment of its pathway.

reaction | equation | compartment | EC | gene rule | PMID
4ABUTabcpp: GABA transport via ABC system  periplasm | 4-Aminobutanoate [periplasm] + ATP [cytosol] + H2O [cytosol] -> 4-Aminobutanoate [cytosol] + ADP [cytosol] + H+ [cytosol] + Phosphate [cytosol] | several | - | k141_13_68 | -
ALAGLUabcpp: L Alaninylglutamate  LalaLglu  transport via ABC system  periplasm | L-alanine-L-glutamate [periplasm] + ATP [cytosol] + H2O [cytosol] -> L-alanine-L-glutamate [cytosol] + ADP [cytosol] + H+ [cytosol] + Phosphate [cytosol] | several | - | (k141_54_179 and k141_57_16 and k141_72_49 and k141_72_90) or (k141_54_179 and k141_54_183 and k141_57_16 and k141_72_49 and k141_72_90) | -
PACALtabcpp: Phenylacetaldehyde transport via ABC system  periplasm | ATP [cytosol] + H2O [cytosol] + Phenylacetaldehyde [periplasm] -> ADP [cytosol] + H+ [cytosol] + Phenylacetaldehyde [cytosol] + Phosphate [cytosol] | several | - | k141_15_16 | -
PEAtabcpp: Phenyl ethylamine transport via ABC system  periplasm | ATP [cytosol] + H2O [cytosol] + Phenethylamine [periplasm] -> ADP [cytosol] + H+ [cytosol] + Phenethylamine [cytosol] + Phosphate [cytosol] | several | - | k141_15_16 | -
UREAabcpp: Urea transport via ABC system (periplasm) | ATP [cytosol] + H2O [cytosol] + Urea [periplasm] -> ADP [cytosol] + H+ [cytosol] + Phosphate [cytosol] + Urea [cytosol] | several | - | k141_22_45 and k141_22_46 and k141_22_48 | -

Genes: k141_13_68, k141_54_179, k141_57_16, k141_72_49, k141_72_90, k141_54_183, k141_15_16, k141_22_45, k141_22_46, k141_22_48